Pathway: Cysteine and methionine metabolism - Campylobacter jejuni subsp. jejuni 35925B2
KEGG pathway cjq00270
Organism: Campylobacter jejuni subsp. jejuni 35925B2 (Prokaryotes > Bacteria > Campylobacterota > Campylobacter)
Projected from a reference pathway through KEGG orthologs, so not all of it need apply to this organism.
Class: Metabolism > Amino acid metabolism

[Cysteine biosynthesis, serine => cysteine (module M00021, complete in this genome)]
(1) L-Serine <=> O-Acetyl-L-serine. L-Serine + Acetyl-CoA <=> O-Acetyl-L-serine + CoA (R00586, EC 2.3.1.30). Catalysed by serine O-acetyltransferase: cysE (UC78_0726).
(2) O-Acetyl-L-serine + Hydrogen sulfide => L-Cysteine. O-Acetyl-L-serine + Hydrogen sulfide <=> L-Cysteine + Acetate (R00897, EC 2.5.1.47). Catalysed by cysteine synthase: cysK (UC78_0866).

[Methionine biosynthesis, aspartate => homoserine => methionine (module M00017, partly present)]
(1) L-Aspartate => 4-Phospho-L-aspartate. ATP + L-Aspartate <=> ADP + 4-Phospho-L-aspartate (R00480, EC 2.7.2.4). Catalysed by aspartate kinase: lysC (UC78_0566).
(2) 4-Phospho-L-aspartate => L-Aspartate 4-semialdehyde. L-Aspartate 4-semialdehyde + Orthophosphate + NADP+ <=> 4-Phospho-L-aspartate + NADPH + H+ (R02291, EC 1.2.1.11). Catalysed by aspartate-semialdehyde dehydrogenase: asd (UC78_0980).
(3) L-Aspartate 4-semialdehyde <=> L-Homoserine. L-Homoserine + NAD+ <=> L-Aspartate 4-semialdehyde + NADH + H+ (R01773, EC 1.1.1.3). Catalysed by homoserine dehydrogenase: hom (UC78_0151). Alternatively: L-Homoserine + NADP+ <=> L-Aspartate 4-semialdehyde + NADPH + H+ (R01775, EC 1.1.1.3). Catalysed by homoserine dehydrogenase: hom.
(4) L-Homoserine <=> O-Succinyl-L-homoserine. Reaction R01777. No gene is listed for this step.
(5) O-Succinyl-L-homoserine => L-Cystathionine. Reaction R03260. No gene is listed for this step.
(6) From the product of step 3: L-Homoserine => O-Phospho-L-homoserine. ATP + L-Homoserine <=> ADP + O-Phospho-L-homoserine (R01771, EC 2.7.1.39). Catalysed by homoserine kinase: thrB (UC78_0136).
(7) O-Phospho-L-homoserine => L-Cystathionine. Reaction R13363. No gene is listed for this step.
(8) L-Cystathionine => L-Homocysteine. L-Cystathionine + H2O <=> L-Homocysteine + Ammonia + Pyruvate (R01286, EC 4.4.1.13). Catalysed by cysteine-S-conjugate beta-lyase: metC (UC78_1336).
(9) L-Homocysteine => L-Methionine. 5-Methyltetrahydropteroyltri-L-glutamate + L-Homocysteine <=> Tetrahydropteroyltri-L-glutamate + L-Methionine (R04405, EC 2.1.1.14). Catalysed by 5-methyltetrahydropteroyltriglutamate--homocysteine methyltransferase: metE (UC78_1152).

[Further reactions]
L-Methionine => S-Adenosyl-L-methionine. Orthophosphate + Diphosphate + S-Adenosyl-L-methionine <=> ATP + L-Methionine + H2O (R00177, EC 2.5.1.6). Catalysed by S-adenosylmethionine synthetase: metK (UC78_1054).
5'-Methylthioadenosine => 5-Methylthio-D-ribose. 5'-Methylthioadenosine + H2O <=> Adenine + 5-Methylthio-D-ribose (R01401, EC 3.2.2.9). Catalysed by adenosylhomocysteine/aminodeoxyfutalosine nucleosidase: pfs (UC78_0119).
5'-Methylthioadenosine => S-Methyl-5-thio-D-ribose 1-phosphate. 5'-Methylthioadenosine + Orthophosphate <=> Adenine + S-Methyl-5-thio-D-ribose 1-phosphate (R01402, EC 2.4.2.28). Catalysed by purine-nucleoside/S-methyl-5'-thioadenosine phosphorylase / adenosine deaminase: UC78_1166.
S-Adenosyl-L-homocysteine => S-Ribosyl-L-homocysteine. S-Adenosyl-L-homocysteine + H2O <=> S-Ribosyl-L-homocysteine + Adenine (R00194, EC 3.2.2.9). Catalysed by adenosylhomocysteine/aminodeoxyfutalosine nucleosidase: pfs.
S-Ribosyl-L-homocysteine => L-Homocysteine. S-Ribosyl-L-homocysteine <=> (S)-4,5-Dihydroxypentane-2,3-dione + L-Homocysteine (R01291, EC 4.4.1.21). Catalysed by S-ribosylhomocysteine lyase: luxS (UC78_1149).
2-Oxobutanoate <=> (S)-2-Aminobutanoate. (S)-2-Aminobutanoate + 2-Oxoglutarate <=> 2-Oxobutanoate + L-Glutamate (R10991, EC 2.6.1.42). Catalysed by branched-chain amino acid aminotransferase: ilvE (UC78_0256).
L-Cysteine <=> Pyruvate. L-Cysteine + H2O <=> Hydrogen sulfide + Pyruvate + Ammonia (R00782, EC 4.4.1.13). Catalysed by cysteine-S-conjugate beta-lyase: metC.
3-Sulfino-L-alanine => 3-Sulfinylpyruvate. 3-Sulfino-L-alanine + 2-Oxoglutarate <=> 3-Sulfinylpyruvate + L-Glutamate (R02619, EC 2.6.1.1). Catalysed by aspartate aminotransferase: UC78_0725.
Mercaptopyruvate => 3-Mercaptolactate. 3-Mercaptolactate + NAD+ <=> Mercaptopyruvate + NADH + H+ (R03104, EC 1.1.1.27). Catalysed by L-lactate dehydrogenase: ldh (UC78_1118).
L-Cysteine <=> Mercaptopyruvate. L-Cysteine + 2-Oxoglutarate <=> Mercaptopyruvate + Glutamate (R00896, EC 2.6.1.1). Catalysed by aspartate aminotransferase: UC78_0725.
L-Cysteate <=> 3-Sulfopyruvate. L-Cysteate + 2-Oxoglutarate <=> 3-Sulfopyruvate + L-Glutamate (R02433, EC 2.6.1.1). Catalysed by aspartate aminotransferase: UC78_0725.
L-Cystine => Thiocysteine. L-Cystine + H2O <=> Pyruvate + Ammonia + Thiocysteine (R02408, EC 4.4.1.13). Catalysed by cysteine-S-conjugate beta-lyase: metC.
L-Serine => Dehydroalanine. L-Serine <=> Dehydroalanine + H2O (R00590, EC 4.3.1.17). Catalysed by L-serine dehydratase: tdcG (UC78_1558).
O-Phospho-L-serine <=> 3-Phosphonooxypyruvate. O-Phospho-L-serine + 2-Oxoglutarate <=> 3-Phosphonooxypyruvate + L-Glutamate (R04173, EC 2.6.1.52). Catalysed by phosphoserine aminotransferase: serC (UC78_0315).
3-Phosphonooxypyruvate <=> 3-Phospho-D-glycerate. 3-Phospho-D-glycerate + NAD+ <=> 3-Phosphonooxypyruvate + NADH + H+ (R01513, EC 1.1.1.95). Catalysed by D-3-phosphoglycerate dehydrogenase / 2-oxoglutarate reductase: serA (UC78_0846).
O-Phospho-L-serine => L-Cysteine. O-Phospho-L-serine + Hydrogen sulfide <=> L-Cysteine + Orthophosphate (R07274, EC 2.5.1.47). Catalysed by cysteine synthase: cysK.
1-Aminocyclopropane-1-carboxylate => 2-Oxobutanoate. 1-Aminocyclopropane-1-carboxylate + H2O <=> 2-Oxobutanoate + Ammonia (R00997, EC 3.5.99.7). Catalysed by 1-aminocyclopropane-1-carboxylate deaminase: UC78_0584.
(2R)-3-Sulfolactate <=> 3-Sulfopyruvate. (2R)-3-Sulfolactate + NAD+ <=> 3-Sulfopyruvate + NADH + H+ (R07136, EC 1.1.1.37). Catalysed by malate dehydrogenase: mdh (UC78_0516).

[Modules complete in this genome]
Cysteine biosynthesis, serine => cysteine (M00021)
